One subsystem of BC (cumbof/muODE), a genome-scale metabolic model of an organism or community that the file does not name: 4 reactions and 4 genes.

1. ATP phosphohydrolase (protein-secreting), EC 7.1.2.2
   H2O + ATP => H+ + ADP + Phosphate  (cytosol)
   Genes: CP022412_2_2487 or CP022412_2_2891 or CP022412_2_2881

2. UDP-N-acetyl-D-glucosamine 2-epimerase, EC 5.1.3.14
   H2O + UDP-N-acetylglucosamine => UDP + N-Acetyl-D-mannosamine  (cytosol)

3. UDP-N-acetyl-D-glucosamine 2-epimerase, EC 5.1.3.14
   UDP-N-acetylglucosamine <=> UDP-N-acetyl-D-mannosamine  (cytosol)
   Genes: CP022412_2_2943

4. N-acetyl-D-mannosamine N-acetylmannosaminohydrolase, EC 5.1.3.14
   H2O + UDP-N-acetyl-D-mannosamine => UDP + N-Acetyl-D-mannosamine  (cytosol)
   Genes: CP022412_2_2943

Genes: CP022412_2_2487, CP022412_2_2891, CP022412_2_2881, CP022412_2_2943

Subsystem: poly(glycerol phosphate) wall teichoic acid biosynthesis